AGORA2 Enterobacter timonensis DSM 101775: Glutamate metabolism
Organism: Enterobacter timonensis DSM 101775
9 reactions and 13 genes.

1. glutamate racemase, EC 5.1.1.3
   D-Glutamate <-> L-glutamate  (cytosol)
   Genes: BN3796_RS00020

2. 4-aminobutyrate transaminase, EC 2.6.1.19
   4-Aminobutanoate + 2-Oxoglutarate <-> L-glutamate + Succinic semialdehyde  (cytosol)
   Genes: BN3796_RS06755

3. L-Alanine Transaminase, EC 2.6.1.2
   2-Oxoglutarate + L-alanine <-> L-glutamate + Pyruvate  (cytosol)
   Genes: BN3796_RS18535 or BN3796_RS18840

4. Glutamine Synthetase, EC 6.3.1.2
   ATP + L-glutamate + Ammonium -> ADP + L-glutamine + H+ + phosphate  (cytosol)
   Genes: BN3796_RS00460

5. glutaminase, EC 1.4.1.13, 1.4.7.1, 3.5.1.2, 3.5.1.38, 4.3.3.6, 6.3.4.2, 6.3.5.2, 6.3.5.4, 6.3.5.5
   L-glutamine + H2O -> L-glutamate + Ammonium  (cytosol)
   Genes: BN3796_RS15005 or BN3796_RS08550 or BN3796_RS08545

6. glutamate dehydrogenase (NADP), EC 1.4.1.4
   L-glutamate + H2O + NADP+ <-> 2-Oxoglutarate + H+ + NADPH + Ammonium  (cytosol)
   Genes: BN3796_RS13285 or BN3796_RS03705 or (BN3796_RS18270 or BN3796_RS03710)

7. L-Glutamate:NADP+ oxidoreductase (transaminating), EC 1.4.1.13
   2 L-glutamate + NADP+ <-> 2-Oxoglutarate + L-glutamine + H+ + NADPH  (cytosol)
   Genes: (BN3796_RS18270 or BN3796_RS03710) and BN3796_RS03705

8. (S)-1-pyrroline-5-carboxylate:NADP+ oxidoreductase
   1-Pyrroline-5-carboxylate + 2 H2O + NADP+ <-> L-glutamate + H+ + NADPH  (cytosol)
   Genes: BN3796_RS12530

9. 1-pyrroline-5-carboxylate dehydrogenase, EC 1.5.1.12
   L-Glutamate 5-semialdehyde + H2O + NAD+ -> L-glutamate + 2 H+ + NADH  (cytosol)
   Genes: BN3796_RS12530